One subsystem of Aliivibrio_salmonicida_A_A25_bc69__testmultiplegenomes_RAST_fbamodel_SEED_model (TheMEMOLab/SalmonMicrobialGenomeAtlas_SMGA), a genome-scale metabolic model of Aliivibrio salmonicida: 7 reactions and 8 genes.
The model file names no subsystems; reactions are grouped by the subsystem or pathway that their identifiers have in BiGG, VMH, KEGG or MetaCyc, so a group may be only a fragment of its pathway.

1. Hydrogen Coenzyme F420 oxidoreductase, EC 1.12.98.1
   Coenzyme F420 + H2 <=> Reduced coenzyme F420  (cytosol_0)
   Genes: Aliivibrio_salmonicida_A_A25_bc69__testmultiplegenomes.RAST.CDS.1505

2. ATP:D-fructose-6-phosphate 1-phosphotransferase, EC 2.7.1.11
   ATP + D-fructose-6-phosphate => ADP + H+ + D-fructose-1,6-bisphosphate  (cytosol_0)
   Genes: Aliivibrio_salmonicida_A_A25_bc69__testmultiplegenomes.RAST.CDS.2623

3. D-Fructose-1,6-bisphosphate 1-phosphohydrolase, EC 3.1.3.11
   H2O + D-fructose-1,6-bisphosphate => Phosphate + D-fructose-6-phosphate  (cytosol_0)
   Genes: Aliivibrio_salmonicida_A_A25_bc69__testmultiplegenomes.RAST.CDS.231 or Aliivibrio_salmonicida_A_A25_bc69__testmultiplegenomes.RAST.CDS.178

4. D fructose 1 6 bisphosphate D glyceraldehyde 3 phosphate lyase glycerone phosphate forming, EC 4.1.2.13
   D-fructose-1,6-bisphosphate <=> Glycerone-phosphate + Glyceraldehyde3-phosphate  (cytosol_0)
   Genes: Aliivibrio_salmonicida_A_A25_bc69__testmultiplegenomes.RAST.CDS.439

5. S-(hydroxymethyl)glutathione dehydrogenase, EC 1.-.-.-, 1.1.1.284
   NAD + S-(Hydroxymethyl)glutathione <=> NADH + H+ + S-Formylglutathione  (cytosol_0)
   Genes: Aliivibrio_salmonicida_A_A25_bc69__testmultiplegenomes.RAST.CDS.632

6. S-Formylglutathione hydrolase, EC 3.1.2.12
   H2O + S-Formylglutathione <=> GSH + Formate + H+  (cytosol_0)
   Genes: Aliivibrio_salmonicida_A_A25_bc69__testmultiplegenomes.RAST.CDS.631

7. S-(hydroxymethyl)glutathione synthase, EC 4.4.1.22
   GSH + Formaldehyde <=> S-(Hydroxymethyl)glutathione  (cytosol_0)
   Genes: Aliivibrio_salmonicida_A_A25_bc69__testmultiplegenomes.RAST.CDS.3778

Subsystem: Methane metabolism